Transport reactions in Homo sapiens (part 10 of 21)
Subsystem of blankName (saracardoso/Metabolic_Models), a genome-scale metabolic model of Homo sapiens. It holds 4034 reactions and 586 genes.

1501. MAR00273
   (7Z)-octadecenoic acid [cytosol] + ATP [cytosol] + H2O [cytosol] -> (7Z)-octadecenoic acid [extracellular] + ADP [cytosol] + H+ [cytosol] + Pi [cytosol]
   Genes: ABCA1

1502. MAR00203
   (7Z)-tetradecenoic acid [extracellular] -> (7Z)-tetradecenoic acid [cytosol]
   Genes: SLC27A6 or FABP3 or SLC27A1 or CD36 or SLC27A3 or FABP2 or FABP1 or FABP7 or FABP5 or SLC27A4 or FABP6 or FABP4 or FABP12 or FABP9

1503. MAR00207
   (7Z)-tetradecenoic acid [cytosol] + ATP [cytosol] + H2O [cytosol] -> (7Z)-tetradecenoic acid [extracellular] + ADP [cytosol] + H+ [cytosol] + Pi [cytosol]
   Genes: ABCA1

1504. MAR00199
   (9E)-tetradecenoic acid [extracellular] -> (9E)-tetradecenoic acid [cytosol]
   Genes: SLC27A6 or FABP3 or SLC27A1 or CD36 or SLC27A3 or FABP2 or FABP1 or FABP7 or FABP5 or SLC27A4 or FABP6 or FABP4 or FABP12 or FABP9

1505. MAR00202
   (9E)-tetradecenoic acid [cytosol] + ATP [cytosol] + H2O [cytosol] -> (9E)-tetradecenoic acid [extracellular] + ADP [cytosol] + H+ [cytosol] + Pi [cytosol]
   Genes: ABCA1

1506. MAR00416
   (9Z,12Z,15Z,18Z)-TTA [extracellular] -> (9Z,12Z,15Z,18Z)-TTA [cytosol]
   Genes: SLC27A6 or FABP3 or SLC27A1 or CD36 or SLC27A3 or FABP2 or FABP1 or FABP7 or FABP5 or SLC27A4 or FABP6 or FABP4 or FABP12 or FABP9

1507. MAR00419
   (9Z,12Z,15Z,18Z)-TTA [cytosol] + ATP [cytosol] + H2O [cytosol] -> (9Z,12Z,15Z,18Z)-TTA [extracellular] + ADP [cytosol] + H+ [cytosol] + Pi [cytosol]
   Genes: ABCA1

1508. MAR00368
   (9Z,12Z,15Z,18Z,21Z)-TPA [extracellular] -> (9Z,12Z,15Z,18Z,21Z)-TPA [cytosol]
   Genes: SLC27A6 or FABP3 or SLC27A1 or CD36 or SLC27A3 or FABP2 or FABP1 or FABP7 or FABP5 or SLC27A4 or FABP6 or FABP4 or FABP12 or FABP9

1509. MAR00371
   (9Z,12Z,15Z,18Z,21Z)-TPA [cytosol] + ATP [cytosol] + H2O [cytosol] -> (9Z,12Z,15Z,18Z,21Z)-TPA [extracellular] + ADP [cytosol] + H+ [cytosol] + Pi [cytosol]
   Genes: ABCA1

1510. MAR00388
   10,13,16,19-docosatetraenoic acid [extracellular] -> 10,13,16,19-docosatetraenoic acid [cytosol]
   Genes: SLC27A6 or FABP3 or SLC27A1 or CD36 or SLC27A3 or FABP2 or FABP1 or FABP7 or FABP5 or SLC27A4 or FABP6 or FABP4 or FABP12 or FABP9

1511. MAR00391
   10,13,16,19-docosatetraenoic acid [cytosol] + ATP [cytosol] + H2O [cytosol] -> 10,13,16,19-docosatetraenoic acid [extracellular] + ADP [cytosol] + H+ [cytosol] + Pi [cytosol]
   Genes: ABCA1

1512. MAR00436
   10,13,16-docosatriynoic acid [extracellular] -> 10,13,16-docosatriynoic acid [cytosol]
   Genes: SLC27A6 or FABP3 or SLC27A1 or CD36 or SLC27A3 or FABP2 or FABP1 or FABP7 or FABP5 or SLC27A4 or FABP6 or FABP4 or FABP12 or FABP9

1513. MAR00439
   10,13,16-docosatriynoic acid [cytosol] + ATP [cytosol] + H2O [cytosol] -> 10,13,16-docosatriynoic acid [extracellular] + ADP [cytosol] + H+ [cytosol] + Pi [cytosol]
   Genes: ABCA1

1514. MAR00392
   12,15,18,21-tetracosatetraenoic acid [extracellular] -> 12,15,18,21-tetracosatetraenoic acid [cytosol]
   Genes: SLC27A6 or FABP3 or SLC27A1 or CD36 or SLC27A3 or FABP2 or FABP1 or FABP7 or FABP5 or SLC27A4 or FABP6 or FABP4 or FABP12 or FABP9

1515. MAR00395
   12,15,18,21-tetracosatetraenoic acid [cytosol] + ATP [cytosol] + H2O [cytosol] -> 12,15,18,21-tetracosatetraenoic acid [extracellular] + ADP [cytosol] + H+ [cytosol] + Pi [cytosol]
   Genes: ABCA1

1516. MAR00384
   13,16,19-docosatrienoic acid [extracellular] -> 13,16,19-docosatrienoic acid [cytosol]
   Genes: SLC27A6 or FABP3 or SLC27A1 or CD36 or SLC27A3 or FABP2 or FABP1 or FABP7 or FABP5 or SLC27A4 or FABP6 or FABP4 or FABP12 or FABP9

1517. MAR00387
   13,16,19-docosatrienoic acid [cytosol] + ATP [cytosol] + H2O [cytosol] -> 13,16,19-docosatrienoic acid [extracellular] + ADP [cytosol] + H+ [cytosol] + Pi [cytosol]
   Genes: ABCA1

1518. MAR00232
   7-palmitoleic acid [extracellular] -> 7-palmitoleic acid [cytosol]
   Genes: SLC27A6 or FABP3 or SLC27A1 or CD36 or SLC27A3 or FABP2 or FABP1 or FABP7 or FABP5 or SLC27A4 or FABP6 or FABP4 or FABP12 or FABP9 Closed in the default model.

1519. MAR00235
   7-palmitoleic acid [cytosol] + ATP [cytosol] + H2O [cytosol] -> 7-palmitoleic acid [extracellular] + ADP [cytosol] + H+ [cytosol] + Pi [cytosol]
   Genes: ABCA1

1520. MAR00300
   8,11-eicosadienoic acid [extracellular] -> 8,11-eicosadienoic acid [cytosol]
   Genes: SLC27A6 or FABP3 or SLC27A1 or CD36 or SLC27A3 or FABP2 or FABP1 or FABP7 or FABP5 or SLC27A4 or FABP6 or FABP4 or FABP12 or FABP9

1521. MAR00303
   8,11-eicosadienoic acid [cytosol] + ATP [cytosol] + H2O [cytosol] -> 8,11-eicosadienoic acid [extracellular] + ADP [cytosol] + H+ [cytosol] + Pi [cytosol]
   Genes: ABCA1

1522. MAR00296
   9-eicosenoic acid [extracellular] -> 9-eicosenoic acid [cytosol]
   Genes: SLC27A6 or FABP3 or SLC27A1 or CD36 or SLC27A3 or FABP2 or FABP1 or FABP7 or FABP5 or SLC27A4 or FABP6 or FABP4 or FABP12 or FABP9

1523. MAR00299
   9-eicosenoic acid [cytosol] + ATP [cytosol] + H2O [cytosol] -> 9-eicosenoic acid [extracellular] + ADP [cytosol] + H+ [cytosol] + Pi [cytosol]
   Genes: ABCA1

1524. MAR00244
   9-heptadecylenic acid [extracellular] -> 9-heptadecylenic acid [cytosol]
   Genes: SLC27A6 or FABP3 or SLC27A1 or CD36 or SLC27A3 or FABP2 or FABP1 or FABP7 or FABP5 or SLC27A4 or FABP6 or FABP4 or FABP12 or FABP9

1525. MAR00247
   9-heptadecylenic acid [cytosol] + ATP [cytosol] + H2O [cytosol] -> 9-heptadecylenic acid [extracellular] + ADP [cytosol] + H+ [cytosol] + Pi [cytosol]
   Genes: ABCA1

1526. MAR00412
   adrenic acid [extracellular] -> adrenic acid [cytosol]
   Genes: SLC27A6 or FABP3 or SLC27A1 or CD36 or SLC27A3 or FABP2 or FABP1 or FABP7 or FABP5 or SLC27A4 or FABP6 or FABP4 or FABP12 or FABP9

1527. MAR00415
   adrenic acid [cytosol] + ATP [cytosol] + H2O [cytosol] -> ADP [cytosol] + adrenic acid [extracellular] + H+ [cytosol] + Pi [cytosol]
   Genes: ABCA1

1528. MAR08944, EC 6.2.1.-
   adrenic acid [extracellular] + Na+ [extracellular] -> adrenic acid [cytosol] + Na+ [cytosol]
   Genes: SLC27A6 or SLC27A1 or SLC27A3 or SLC27A4 Closed in the default model.

1529. MAR00312
   behenic acid [extracellular] -> behenic acid [cytosol]
   Genes: SLC27A6 or FABP3 or SLC27A1 or CD36 or SLC27A3 or FABP2 or FABP1 or FABP7 or FABP5 or SLC27A4 or FABP6 or FABP4 or FABP12 or FABP9

1530. MAR00317
   ATP [cytosol] + behenic acid [cytosol] + H2O [cytosol] -> ADP [cytosol] + behenic acid [extracellular] + H+ [cytosol] + Pi [cytosol]
   Genes: ABCA1

1531. MAR00340
   cerotic acid [extracellular] -> cerotic acid [cytosol]
   Genes: SLC27A6 or FABP3 or SLC27A1 or CD36 or SLC27A3 or FABP2 or FABP1 or FABP7 or FABP5 or SLC27A4 or FABP6 or FABP4 or FABP12 or FABP9

1532. MAR00343
   ATP [cytosol] + cerotic acid [cytosol] + H2O [cytosol] -> ADP [cytosol] + cerotic acid [extracellular] + H+ [cytosol] + Pi [cytosol]
   Genes: ABCA1

1533. MAR00322
   cis-cetoleic acid [extracellular] -> cis-cetoleic acid [cytosol]
   Genes: SLC27A6 or FABP3 or SLC27A1 or CD36 or SLC27A3 or FABP2 or FABP1 or FABP7 or FABP5 or SLC27A4 or FABP6 or FABP4 or FABP12 or FABP9

1534. MAR00325
   ATP [cytosol] + cis-cetoleic acid [cytosol] + H2O [cytosol] -> ADP [cytosol] + cis-cetoleic acid [extracellular] + H+ [cytosol] + Pi [cytosol]
   Genes: ABCA1

1535. MAR00318
   cis-erucic acid [extracellular] -> cis-erucic acid [cytosol]
   Genes: SLC27A6 or FABP3 or SLC27A1 or CD36 or SLC27A3 or FABP2 or FABP1 or FABP7 or FABP5 or SLC27A4 or FABP6 or FABP4 or FABP12 or FABP9

1536. MAR00321
   ATP [cytosol] + cis-erucic acid [cytosol] + H2O [cytosol] -> ADP [cytosol] + cis-erucic acid [extracellular] + H+ [cytosol] + Pi [cytosol]
   Genes: ABCA1

1537. MAR00292
   cis-gondoic acid [extracellular] -> cis-gondoic acid [cytosol]
   Genes: SLC27A6 or FABP3 or SLC27A1 or CD36 or SLC27A3 or FABP2 or FABP1 or FABP7 or FABP5 or SLC27A4 or FABP6 or FABP4 or FABP12 or FABP9

1538. MAR00295
   ATP [cytosol] + cis-gondoic acid [cytosol] + H2O [cytosol] -> ADP [cytosol] + cis-gondoic acid [extracellular] + H+ [cytosol] + Pi [cytosol]
   Genes: ABCA1

1539. Transport of 11-Cis-Eicosenoate, Active
   ATP [cytosol] + cis-gondoic acid [extracellular] + H2O [cytosol] -> ADP [cytosol] + cis-gondoic acid [cytosol] + H+ [cytosol] + Pi [cytosol]
   Genes: SLC27A5 or SLC27A6 or SLC27A1 or SLC27A2 or SLC27A3 or SLC27A4
   Evidence: PMID 16868315, 17901542, 16357361, 17495600 Closed in the default model.

1540. MAR00258
   cis-vaccenic acid [extracellular] -> cis-vaccenic acid [cytosol]
   Genes: SLC27A6 or FABP3 or SLC27A1 or CD36 or SLC27A3 or FABP2 or FABP1 or FABP7 or FABP5 or SLC27A4 or FABP6 or FABP4 or FABP12 or FABP9 Closed in the default model.

1541. MAR00261
   ATP [cytosol] + cis-vaccenic acid [cytosol] + H2O [cytosol] -> ADP [cytosol] + cis-vaccenic acid [extracellular] + H+ [cytosol] + Pi [cytosol]
   Genes: ABCA1

1542. MAR00376
   DHA [extracellular] -> DHA [cytosol]
   Genes: SLC27A6 or FABP3 or SLC27A1 or CD36 or SLC27A3 or FABP2 or FABP1 or FABP7 or FABP5 or SLC27A4 or FABP6 or FABP4 or FABP12 or FABP9

1543. MAR00379
   ATP [cytosol] + DHA [cytosol] + H2O [cytosol] -> ADP [cytosol] + DHA [extracellular] + H+ [cytosol] + Pi [cytosol]
   Genes: ABCA1

1544. MAR08945, EC 6.2.1.-
   DHA [extracellular] + Na+ [extracellular] -> DHA [cytosol] + Na+ [cytosol]
   Genes: SLC27A6 or SLC27A1 or SLC27A3 or SLC27A4 Closed in the default model.

1545. MAR00364
   DPA [extracellular] -> DPA [cytosol]
   Genes: SLC27A6 or FABP3 or SLC27A1 or CD36 or SLC27A3 or FABP2 or FABP1 or FABP7 or FABP5 or SLC27A4 or FABP6 or FABP4 or FABP12 or FABP9

1546. MAR00367
   ATP [cytosol] + DPA [cytosol] + H2O [cytosol] -> ADP [cytosol] + DPA [extracellular] + H+ [cytosol] + Pi [cytosol]
   Genes: ABCA1

1547. MAR00282
   eicosanoate [extracellular] -> eicosanoate [cytosol]
   Genes: SLC27A6 or FABP3 or SLC27A1 or CD36 or SLC27A3 or FABP2 or FABP1 or FABP7 or FABP5 or SLC27A4 or FABP6 or FABP4 or FABP12 or FABP9

1548. MAR00287
   ATP [cytosol] + eicosanoate [cytosol] + H2O [cytosol] -> ADP [cytosol] + eicosanoate [extracellular] + H+ [cytosol] + Pi [cytosol]
   Genes: ABCA1

1549. MAR08942, EC 6.2.1.-
   eicosanoate [extracellular] + Na+ [extracellular] -> eicosanoate [cytosol] + Na+ [cytosol]
   Genes: SLC27A6 or SLC27A1 or SLC27A3 or SLC27A4 Closed in the default model.

1550. Uptake of Arachidate
   ATP [cytosol] + CoA [cytosol] + eicosanoate [extracellular] -> AMP [cytosol] + eicosanoyl-CoA [cytosol] + PPi [cytosol]
   Evidence: PMID 10518211, 20086080, 12856180, 26635907

1551. Fatty Acid Intracellular Transport
   eicosanoyl-CoA [cytosol] <-> eicosanoyl-CoA [peroxisome]

1552. MAR00266
   elaidate [extracellular] -> elaidate [cytosol]
   Genes: SLC27A6 or FABP3 or SLC27A1 or CD36 or SLC27A3 or FABP2 or FABP1 or FABP7 or FABP5 or SLC27A4 or FABP6 or FABP4 or FABP12 or FABP9
   Evidence: PMID 12856180, 12883891, 11023036, 1554704, 18021224, 4553030, 793184, 8725559, 8781017, 12739169 Closed in the default model.

1553. MAR00269
   ATP [cytosol] + elaidate [cytosol] + H2O [cytosol] -> ADP [cytosol] + elaidate [extracellular] + H+ [cytosol] + Pi [cytosol]
   Genes: ABCA1
   Evidence: PMID 16858612

1554. MAR00360
   EPA [extracellular] -> EPA [cytosol]
   Genes: SLC27A6 or FABP3 or SLC27A1 or CD36 or SLC27A3 or FABP2 or FABP1 or FABP7 or FABP5 or SLC27A4 or FABP6 or FABP4 or FABP12 or FABP9

1555. MAR00363
   ATP [cytosol] + EPA [cytosol] + H2O [cytosol] -> ADP [cytosol] + EPA [extracellular] + H+ [cytosol] + Pi [cytosol]
   Genes: ABCA1

1556. MAR02575
   EPA [cytosol] <-> EPA [peroxisome]

1557. MAR02564
   EPA [cytosol] <-> EPA [nucleus]

1558. MAR02585, EC 1.14.99.1
   EPA + H+ + NADPH + O2 -> (18R)-HEPE + H2O + NADP+  (cytosol)
   Genes: PTGS2 or PTGS1

1559. Transport (ATP-Dependent) into Extracellular Space, EC 3.6.3.44
   (18R)-HEPE [cytosol] + ATP [cytosol] + H2O [cytosol] -> ADP [cytosol] + H+ [cytosol] + Pi [cytosol] + (18R)-HEPE [extracellular]
   Genes: ABCC1 or ABCC4
   Evidence: PMID 18353444, 23945567

1560. MAR02569
   EPA [cytosol] <-> EPA [endoplasmic reticulum]

1561. MAR00308
   henicosanoic acid [extracellular] -> henicosanoic acid [cytosol]
   Genes: SLC27A6 or FABP3 or SLC27A1 or CD36 or SLC27A3 or FABP2 or FABP1 or FABP7 or FABP5 or SLC27A4 or FABP6 or FABP4 or FABP12 or FABP9

1562. MAR00311
   ATP [cytosol] + H2O [cytosol] + henicosanoic acid [cytosol] -> ADP [cytosol] + H+ [cytosol] + henicosanoic acid [extracellular] + Pi [cytosol]
   Genes: ABCA1

1563. MAR00187
   lauric acid [extracellular] -> lauric acid [cytosol]
   Genes: SLC27A6 or FABP3 or SLC27A1 or CD36 or SLC27A3 or FABP2 or FABP1 or FABP7 or FABP5 or SLC27A4 or FABP6 or FABP4 or FABP12 or FABP9
   Evidence: PMID 12856180, 12883891, 11023036, 1554704, 18021224, 4553030, 793184, 8725559, 8781017, 12739169 Closed in the default model.

1564. MAR00190
   ATP [cytosol] + H2O [cytosol] + lauric acid [cytosol] -> ADP [cytosol] + H+ [cytosol] + lauric acid [extracellular] + Pi [cytosol]
   Genes: CA12 or CA2 or CA9 or CA14 or CA6 or CA1 or NAE1 or CA3 or ABCA1 or AP1G1 or CA4 or CA7 or CA5B or CA5A or CA8 or CA13
   Evidence: PMID 16858612

1565. MAR00330
   lignocerate [extracellular] -> lignocerate [cytosol]
   Genes: SLC27A6 or FABP3 or SLC27A1 or CD36 or SLC27A3 or FABP2 or FABP1 or FABP7 or FABP5 or SLC27A4 or FABP6 or FABP4 or FABP12 or FABP9
   Evidence: PMID 12856180, 12883891, 11023036, 1554704, 18021224, 4553030, 793184, 8725559, 8781017, 12739169

1566. MAR00335
   ATP [cytosol] + H2O [cytosol] + lignocerate [cytosol] -> ADP [cytosol] + H+ [cytosol] + lignocerate [extracellular] + Pi [cytosol]
   Genes: ABCA1
   Evidence: PMID 16858612

1567. MAR08946, EC 6.2.1.-
   lignocerate [extracellular] + Na+ [extracellular] -> lignocerate [cytosol] + Na+ [cytosol]
   Genes: SLC27A6 or SLC27A1 or SLC27A3 or SLC27A4 Closed in the default model.

1568. Lignocerate Transport by FATP
   ATP [cytosol] + CoA [cytosol] + lignocerate [extracellular] -> AMP [cytosol] + PPi [cytosol] + tetracosanoyl-CoA [cytosol]
   Genes: SLC27A1 or SLC27A2

1569. MAR03019
   tetracosanoyl-CoA [cytosol] <-> tetracosanoyl-CoA [peroxisome]
   Genes: ABCD1

1570. Transport of Lignocericyl Coenzyme A from Cytosol to Peroxisome.
   ATP [cytosol] + H2O [cytosol] + tetracosanoyl-CoA [cytosol] -> ADP [cytosol] + H+ [cytosol] + Pi [cytosol] + tetracosanoyl-CoA [peroxisome]
   Genes: ABCD1 and ABCD2
   Evidence: PMID 17039367, 11248239, 18854420

1571. MAR00396
   linoleate [extracellular] -> linoleate [cytosol]
   Genes: SLC27A6 or FABP3 or SLC27A1 or CD36 or SLC27A3 or FABP2 or FABP1 or FABP7 or FABP5 or SLC27A4 or FABP6 or FABP4 or FABP12 or FABP9
   Evidence: PMID 12883891, 12856180, 11023036, 1554704, 18021224, 4553030, 793184, 8725559, 8781017, 12739169 Closed in the default model.

1572. MAR00399
   ATP [cytosol] + H2O [cytosol] + linoleate [cytosol] -> ADP [cytosol] + H+ [cytosol] + linoleate [extracellular] + Pi [cytosol]
   Genes: ABCA1
   Evidence: PMID 16858612

1573. Uptake of Linoleic Acid
   ATP [cytosol] + CoA [cytosol] + linoleate [extracellular] -> AMP [cytosol] + linoleoyl-CoA [cytosol] + PPi [cytosol]
   Genes: SLC27A4
   Evidence: PMID 10518211, 20086080, 12856180, 26635907

1574. MAR03013
   ATP [cytosol] + H2O [cytosol] + linoleoyl-CoA [cytosol] -> ADP [cytosol] + H+ [cytosol] + linoleoyl-CoA [peroxisome] + Pi [cytosol]
   Genes: IDH3G or PDZD4 or ABCD1 or SLC6A8 or PNCK or DUSP9 or SSR4 or SRPK3 or BCAP31 or PLXNB3 or L1CAM
   Evidence: PMID 18619829

1575. Transport Reaction, EC 2.3.1.15
   linoleoyl-CoA [cytosol] -> linoleoyl-CoA [endoplasmic reticulum]
   Evidence: PMID 17466261 Closed in the default model.

1576. MAR00236
   margaric acid [extracellular] -> margaric acid [cytosol]
   Genes: SLC27A6 or FABP3 or SLC27A1 or CD36 or SLC27A3 or FABP2 or FABP1 or FABP7 or FABP5 or SLC27A4 or FABP6 or FABP4 or FABP12 or FABP9

1577. MAR00239
   ATP [cytosol] + H2O [cytosol] + margaric acid [cytosol] -> ADP [cytosol] + H+ [cytosol] + margaric acid [extracellular] + Pi [cytosol]
   Genes: ABCA1

1578. MAR00304
   mead acid [extracellular] -> mead acid [cytosol]
   Genes: SLC27A6 or FABP3 or SLC27A1 or CD36 or SLC27A3 or FABP2 or FABP1 or FABP7 or FABP5 or SLC27A4 or FABP6 or FABP4 or FABP12 or FABP9

1579. MAR00307
   ATP [cytosol] + H2O [cytosol] + mead acid [cytosol] -> ADP [cytosol] + H+ [cytosol] + mead acid [extracellular] + Pi [cytosol]
   Genes: ABCA1

1580. MAR00195
   myristic acid [extracellular] -> myristic acid [cytosol]
   Genes: SLC27A6 or FABP3 or SLC27A1 or CD36 or SLC27A3 or FABP2 or FABP1 or FABP7 or FABP5 or SLC27A4 or FABP6 or FABP4 or FABP12 or FABP9
   Evidence: PMID 12856180, 12883891, 11023036, 1554704, 18021224, 4553030, 793184, 8725559, 8781017, 12739169 Closed in the default model.

1581. MAR00198
   ATP [cytosol] + H2O [cytosol] + myristic acid [cytosol] -> ADP [cytosol] + H+ [cytosol] + myristic acid [extracellular] + Pi [cytosol]
   Genes: ABCA1
   Evidence: PMID 16858612

1582. Uptake of Hexadecanoate
   ATP [cytosol] + CoA [cytosol] + myristic acid [extracellular] -> AMP [cytosol] + myristoyl-CoA [cytosol] + PPi [cytosol]
   Evidence: PMID 10518211, 20086080, 12856180, 26635907 Closed in the default model.

1583. MAR00017
   SMCFA-blood-pool -> 0.125 butyrate + 0.125 decanoic acid + 0.125 heptylic acid + 0.125 hexanoic acid + 0.125 nonanoic acid + 0.125 octanoic acid + 0.125 undecylic acid + 0.125 valeric acid  (extracellular) Closed in the default model.

1584. MAR00179
   decanoic acid [extracellular] -> decanoic acid [cytosol]
   Genes: SLC27A6 or FABP3 or SLC27A1 or CD36 or SLC27A3 or FABP2 or FABP1 or FABP7 or FABP5 or SLC27A4 or FABP6 or FABP4 or FABP12 or FABP9
   Evidence: PMID 12856180, 12883891, 11023036, 1554704, 18021224, 4553030, 793184, 8725559, 8781017, 12739169 Closed in the default model.

1585. ATP-Binding Cassette (ABC) Tcdb:3.A.1.211.1, EC 1.3.1.27
   ATP [cytosol] + decanoic acid [cytosol] + H2O [cytosol] -> ADP [cytosol] + decanoic acid [extracellular] + H+ [cytosol] + Pi [cytosol]
   Genes: ABCA1
   Evidence: PMID 16858612

1586. MAR00170
   heptylic acid [extracellular] -> heptylic acid [cytosol]
   Genes: SLC27A6 or FABP3 or SLC27A1 or CD36 or SLC27A3 or FABP2 or FABP1 or FABP7 or FABP5 or SLC27A4 or FABP6 or FABP4 or FABP12 or FABP9 Closed in the default model.

1587. MAR00167
   hexanoic acid [extracellular] <-> hexanoic acid [cytosol]
   Genes: SLC27A6 or FABP3 or SLC27A1 or CD36 or SLC27A3 or FABP2 or FABP1 or FABP7 or FABP5 or SLC27A4 or FABP6 or FABP4 or FABP12 or FABP9

1588. MAR00176
   nonanoic acid [extracellular] <-> nonanoic acid [cytosol]
   Genes: SLC27A6 or FABP3 or SLC27A1 or CD36 or SLC27A3 or FABP2 or FABP1 or FABP7 or FABP5 or SLC27A4 or FABP6 or FABP4 or FABP12 or FABP9

1589. MAR00173
   octanoic acid [extracellular] <-> octanoic acid [cytosol]
   Genes: SLC27A6 or FABP3 or SLC27A1 or CD36 or SLC27A3 or FABP2 or FABP1 or FABP7 or FABP5 or SLC27A4 or FABP6 or FABP4 or FABP12 or FABP9

1590. MAR00183
   undecylic acid [extracellular] -> undecylic acid [cytosol]
   Genes: SLC27A6 or FABP3 or SLC27A1 or CD36 or SLC27A3 or FABP2 or FABP1 or FABP7 or FABP5 or SLC27A4 or FABP6 or FABP4 or FABP12 or FABP9 Closed in the default model.

1591. MAR00164
   valeric acid [extracellular] <-> valeric acid [cytosol]
   Genes: SLC27A6 or FABP3 or SLC27A1 or CD36 or SLC27A3 or FABP2 or FABP1 or FABP7 or FABP5 or SLC27A4 or FABP6 or FABP4 or FABP12 or FABP9

1592. MAR00440
   phytanic acid [extracellular] -> phytanic acid [cytosol]

1593. MAR03478
   phytanic acid [cytosol] -> phytanic acid [peroxisome]

1594. MAR00470
   ATP [cytosol] + bile-PC pool [cytosol] + H2O [cytosol] -> ADP [cytosol] + bile-PC pool [extracellular] + H+ [cytosol] + Pi [cytosol]
   Genes: ABCB4
   Evidence: PMID 12663868, 16622704, 17404808

1595. MAR00770
   glucosylceramide pool [cytosol] <-> glucosylceramide pool [extracellular]
   Genes: GLTP

1596. Endocytosis of Glucosylceramide
   ATP [Golgi apparatus] + glucosylceramide pool [extracellular] + H2O [Golgi apparatus] -> ADP [Golgi apparatus] + glucosylceramide pool [Golgi apparatus] + H+ [Golgi apparatus] + Pi [Golgi apparatus] Closed in the default model.

1597. MAR08146
   glucosylceramide pool [cytosol] <-> glucosylceramide pool [Golgi apparatus]
   Genes: CERT1

1598. Vesicle Transport of Glucosylceramide from Golgi to Extracellular
   glucosylceramide pool [Golgi apparatus] -> glucosylceramide pool [extracellular]

1599. Endocytosis of Glucosylceramide
   ATP [lysosome] + glucosylceramide pool [extracellular] + H2O [lysosome] -> ADP [lysosome] + glucosylceramide pool [lysosome] + H+ [lysosome] + Pi [lysosome] Closed in the default model.

1600. MAR00769
   glucosylceramide pool [cytosol] <-> glucosylceramide pool [lysosome]

1601. MAR00782
   sphingosine-1-phosphate [cytosol] -> sphingosine-1-phosphate [extracellular] Closed in the default model.

1602. MAR03858
   D-lactate [extracellular] + H+ [extracellular] -> D-lactate [cytosol] + H+ [cytosol]
   Genes: SLC16A8 or SLC16A6 or SLC16A7 or SLC16A3 or SLC16A1 or SLC16A4 or SLC16A5

1603. MAR08513
   D-lactate [cytosol] + H+ [cytosol] <-> D-lactate [mitochondria] + H+ [mitochondria]
   Genes: SLC16A1

1604. MAR03959
   O2- [cytosol] <-> O2- [extracellular]

1605. MAR03964
   ATP + H2O -> ADP + H+ + Pi  (cytosol) Closed in the default model.

1606. MAR04062
   pyridoxal [cytosol] <-> pyridoxal [extracellular]
   Evidence: PMID 14977409, 4469603

1607. MAR04063
   pyridoxal-phosphate [cytosol] <-> pyridoxal-phosphate [extracellular]
   Evidence: PMID 14977409

1608. MAR04249
   xanthurenate [cytosol] <-> xanthurenate [extracellular]
   Evidence: PMID 18124509, 6027578

1609. MAR04432
   methylimidazoleacetic acid [cytosol] <-> methylimidazoleacetic acid [extracellular]

1610. MAR04847
   adenine [cytosol] <-> adenine [extracellular]
   Genes: SLC29A2
   Evidence: PMID 12838422, 168203, 3728675, 8438778, 12006583, 14747464, 16595656, 17187757, 17279066, 6778226, 7479738, 7419607, 1260500

1611. MAR04848
   hypoxanthine [cytosol] <-> hypoxanthine [extracellular]
   Genes: SLC29A2
   Evidence: PMID 12838422, 168203, 3728675, 8438778, 12006583, 14747464, 16595656, 17187757, 17279066, 6778226, 7479738, 7419607, 1260500

1612. MAR04873
   NH3 [cytosol] -> NH3 [extracellular]
   Genes: RHAG
   Evidence: PMID 3888072 Closed in the default model.

1613. MAR04882
   uracil [cytosol] <-> uracil [extracellular]
   Genes: SLC29A2
   Evidence: PMID 12838422, 168203, 3728675, 8438778, 12006583, 14747464, 16595656, 17187757, 17279066, 6778226, 7479738, 7419607, 1260500

1614. MAR04885
   H2O [cytosol] <-> H2O [extracellular]
   Genes: AQP6 or SLC5A1 or AQP8 or AQP10 or AQP5 or AQP7 or AQP3 or AQP2 or AQP4 or AQP1 or AQP7B
   Evidence: PMID 3888072, 4684694

1615. MAR04896
   O2 [cytosol] -> O2 [extracellular] Closed in the default model.

1616. MAR04910
   3 Na+ [extracellular] + Pi [extracellular] -> 3 Na+ [cytosol] + Pi [cytosol]
   Genes: SLC17A2 or SLC17A3 or SLC17A1 or SLC34A1 or SLC17A4 or SLC34A2
   Evidence: PMID 12750889, 12759754, 12806205, 12811560 Closed in the default model.

1617. MAR04911
   3 Na+ [extracellular] + 2 Pi [extracellular] -> 3 Na+ [cytosol] + 2 Pi [cytosol]
   Genes: SLC20A1 or SLC20A2

1618. MAR04912
   2 Na+ [extracellular] + Pi [extracellular] -> 2 Na+ [cytosol] + Pi [cytosol]
   Genes: SLC20A1 or SLC20A2 or SLC34A3

1619. MAR04919
   CO2 [cytosol] <-> CO2 [extracellular]
   Evidence: PMID 3888072, 911815

1620. MAR04938
   3 Na+ [extracellular] + succinate [extracellular] -> 3 Na+ [cytosol] + succinate [cytosol]
   Genes: SLC13A3
   Evidence: PMID 12739168, 12915942 Closed in the default model.

1621. MAR04939
   2 Na+ [extracellular] + succinate [extracellular] -> 2 Na+ [cytosol] + succinate [cytosol]
   Genes: SLC13A2

1622. MAR04947
   UTP [cytosol] -> UTP [extracellular]
   Evidence: PMID 179827, 9305892 Closed in the default model.

1623. MAR04948
   acetaldehyde [cytosol] <-> acetaldehyde [extracellular]

1624. MAR04949
   urea [cytosol] <-> urea [extracellular]
   Genes: AQP9 or SLC14A2 or SLC14A1
   Evidence: PMID 10505683, 10747366, 11546670, 12571750, 12856182, 8514890, 9124577

1625. MAR04969
   nicotinamide [cytosol] <-> nicotinamide [extracellular]
   Evidence: PMID 17928533

1626. MAR04980
   thymine [cytosol] <-> thymine [extracellular]
   Genes: SLC29A2
   Evidence: PMID 12838422, 168203, 3728675, 8438778, 12006583, 14747464, 16595656, 17187757, 17279066, 6778226, 7479738, 7419607, 1260500

1627. MAR04985
   guanine [cytosol] <-> guanine [extracellular]
   Genes: SLC29A2
   Evidence: PMID 12838422, 168203, 3728675, 8438778, 12006583, 14747464, 16595656, 17187757, 17279066, 6778226, 7479738, 7419607, 1260500

1628. MAR04990
   H2S [cytosol] <-> H2S [extracellular]

1629. MAR04993
   pyridoxine [cytosol] <-> pyridoxine [extracellular]
   Evidence: PMID 14977409

1630. MAR04994
   spermidine [cytosol] <-> spermidine [extracellular]
   Genes: SLC22A1
   Evidence: PMID 1526979

1631. MAR04996
   glucosamine [extracellular] -> glucosamine [cytosol]
   Genes: SLC2A1 or SLC2A2 or SLC2A4
   Evidence: PMID 12750891

1632. MAR05000
   ethanol [cytosol] <-> ethanol [extracellular]

1633. MAR05002
   ribitol [cytosol] <-> ribitol [extracellular]
   Evidence: PMID 15234337

1634. MAR05005
   bilirubin [extracellular] + Na+ [extracellular] -> bilirubin [cytosol] + Na+ [cytosol]
   Genes: CP
   Evidence: PMID 11023036, 1554704, 18021224, 4553030, 8725559 Closed in the default model.

1635. MAR05009
   NO [cytosol] <-> NO [extracellular]

1636. MAR05010
   pyridoxamine [cytosol] <-> pyridoxamine [extracellular]
   Evidence: PMID 14977409

1637. MAR05011
   methylglyoxal [cytosol] <-> methylglyoxal [extracellular]

1638. MAR05020
   D-3-amino-isobutanoate [cytosol] -> D-3-amino-isobutanoate [extracellular]

1639. MAR05023
   NH4+ [cytosol] -> NH4+ [extracellular]
   Genes: RHAG Closed in the default model.

1640. MAR05198
   albumin [cytosol] -> albumin [extracellular]
   Evidence: PMID 15843442, 2396980, 3578517, 9160046 Closed in the default model.

1641. MAR05197
   albumin [extracellular] -> albumin [lysosome]
   Evidence: PMID 15843442, 2396980, 3578517, 9160046 Closed in the default model.

1642. MAR05200
   antichymotrypsin [cytosol] -> antichymotrypsin [extracellular] Closed in the default model.

1643. MAR05199
   antichymotrypsin [extracellular] -> antichymotrypsin [lysosome] Closed in the default model.

1644. MAR05202
   antitrypsin [cytosol] -> antitrypsin [extracellular]
   Evidence: PMID 12023832, 15843442, 2396980, 3578517, 7544533, 9160046 Closed in the default model.

1645. MAR05201
   antitrypsin [extracellular] -> antitrypsin [lysosome]
   Evidence: PMID 12023832, 15843442, 2396980, 3578517, 7544533, 9160046 Closed in the default model.

1646. MAR05206
   apoA1 [cytosol] <-> apoA1 [extracellular]
   Evidence: PMID 15976321, 16680030

1647. MAR05204
   apoA1 [extracellular] -> apoA1 [lysosome]
   Evidence: PMID 12006608 Closed in the default model.

1648. MAR05213
   fibrinogen [cytosol] -> fibrinogen [extracellular]
   Evidence: PMID 10766195, 11460506, 18676163, 2695254 Closed in the default model.

1649. MAR05212
   fibrinogen [extracellular] -> fibrinogen [lysosome]
   Evidence: PMID 10766195, 11460506, 18676163, 2695254 Closed in the default model.

1650. MAR05215
   haptoglobin [cytosol] -> haptoglobin [extracellular] Closed in the default model.

1651. MAR05214
   haptoglobin [extracellular] -> haptoglobin [lysosome] Closed in the default model.

1652. MAR05216
   plasminogen [cytosol] -> plasminogen [extracellular] Closed in the default model.

1653. MAR05217
   plasminogen [extracellular] -> plasminogen [lysosome] Closed in the default model.

1654. MAR05219
   prothrombin [cytosol] -> prothrombin [extracellular] Closed in the default model.

1655. MAR05218
   prothrombin [extracellular] -> prothrombin [lysosome] Closed in the default model.

1656. MAR05221
   MAM00186c [cytosol] <-> MAM00186s [extracellular]

1657. MAR05220
   MAM00186s [extracellular] -> MAM00186l [lysosome] Closed in the default model.

1658. MAR05231
   LPL [cytosol] -> LPL [extracellular] Closed in the default model.

1659. MAR05232
   HDL remnant [extracellular] -> HDL remnant [lysosome] Closed in the default model.

1660. MAR05236
   HDL [endoplasmic reticulum] -> HDL [extracellular] Closed in the default model.

1661. MAR05237
   LDL remnant [extracellular] -> LDL remnant [lysosome]

1662. MAR05240
   LDL [endoplasmic reticulum] -> LDL [extracellular] Closed in the default model.

1663. MAR05246
   chylomicron remnant [extracellular] -> chylomicron remnant [lysosome]
   Genes: LDLR

1664. MAR05295, EC 3.6.3.9
   ATP [cytosol] + H2O [cytosol] + K+ [extracellular] + Na+ [cytosol] -> ADP [cytosol] + H+ [cytosol] + K+ [cytosol] + Na+ [extracellular] + Pi [cytosol]
   Genes: (ATP1B4 and FXYD2 and ATP1A1) or (ATP1A2 and ATP1B2 and FXYD2) or (ATP1A2 and ATP1B3 and FXYD2) or (ATP1B4 and ATP1A3 and FXYD2) or (ATP1A3 and FXYD2 and ATP1B1) or (ATP1A3 and ATP1B2 and FXYD2) or (ATP1B3 and ATP1A3 and FXYD2) or (ATP1B4 and ATP1A4 and FXYD2) or (ATP1A4 and FXYD2 and ATP1B1) or (ATP1B2 and ATP1A4 and FXYD2) or (ATP1B3 and ATP1A4 and FXYD2) or (FXYD2 and ATP1B1 and ATP1A1) or (ATP1B2 and FXYD2 and ATP1A1) or (ATP1B3 and FXYD2 and ATP1A1) or (ATP1A2 and ATP1B4 and FXYD2) or (ATP1A2 and FXYD2 and ATP1B1)
   Evidence: PMID 2835623, 6258180 Closed in the default model.

1665. MAR05296
   methanol [cytosol] <-> methanol [extracellular]

1666. MAR05303
   ATP [cytosol] <-> ATP [extracellular]
   Evidence: PMID 10913128, 11147574, 11557556, 12269403, 14613890, 15210701, 15958381, 17124168, 179827, 18697206, 3031070, 3244197, 9305892

1667. MAR05413
   H+ [extracellular] + Pi [extracellular] -> H+ [cytosol] + Pi [cytosol]
   Genes: SLC20A1 or SLC20A2

1668. MAR05429
   ATP [cytosol] + H2O [cytosol] + 2 K+ [extracellular] + 3 Na+ [cytosol] -> ADP [cytosol] + H+ [cytosol] + 2 K+ [cytosol] + 3 Na+ [extracellular] + Pi [cytosol]
   Genes: (ATP1B4 and FXYD2 and ATP1A1) or (ATP1A2 and ATP1B2 and FXYD2) or (ATP1A2 and ATP1B3 and FXYD2) or (ATP1B4 and ATP1A3 and FXYD2) or (ATP1A3 and FXYD2 and ATP1B1) or (ATP1A3 and ATP1B2 and FXYD2) or (ATP1B3 and ATP1A3 and FXYD2) or (ATP1B4 and ATP1A4 and FXYD2) or (ATP1A4 and FXYD2 and ATP1B1) or (ATP1B2 and ATP1A4 and FXYD2) or (ATP1B3 and ATP1A4 and FXYD2) or (FXYD2 and ATP1B1 and ATP1A1) or (ATP1B2 and FXYD2 and ATP1A1) or (ATP1B3 and FXYD2 and ATP1A1) or (ATP1A2 and ATP1B4 and FXYD2) or (ATP1A2 and FXYD2 and ATP1B1) Closed in the default model.

1669. MAR05430
   H+ [cytosol] + Na+ [extracellular] -> H+ [extracellular] + Na+ [cytosol]
   Genes: SLC9A3 or SLC9A1 or SLC9A2 or SLC9A5 or SLC9A4 or SLC9A9 Closed in the default model.

1670. MAR05433
   K+ [cytosol] -> K+ [extracellular]
   Genes: (ABCC8 and KCNJ8) or (ABCC9 and KCNJ8) or (ABCC8 and KCNJ11) or (ABCC9 and KCNJ11) Closed in the default model.

1671. MAR05435
   2 Na+ [extracellular] + taurolithocholate [extracellular] -> 2 Na+ [cytosol] + taurolithocholate [cytosol]
   Genes: SLC10A1 or SLC10A2
   Evidence: PMID 11076396, 11819755, 17404808, 6384004 Closed in the default model.

1672. MAR05436
   glycolithocholate [extracellular] + 2 Na+ [extracellular] -> glycolithocholate [cytosol] + 2 Na+ [cytosol]
   Genes: SLC10A1 or SLC10A2
   Evidence: PMID 11076396, 11819755, 17404808, 6384004

1673. MAR05437
   2 Na+ [extracellular] + tauroursodeoxycholate [extracellular] -> 2 Na+ [cytosol] + tauroursodeoxycholate [cytosol]
   Genes: SLC10A1 or SLC10A2
   Evidence: PMID 11076396, 11819755, 17404808, 6384004

1674. MAR05438
   glycoursodeoxycholate [extracellular] + 2 Na+ [extracellular] -> glycoursodeoxycholate [cytosol] + 2 Na+ [cytosol]
   Genes: SLC10A1 or SLC10A2
   Evidence: PMID 11076396, 11819755, 17404808, 6384004

1675. MAR05440
   bilirubin [extracellular] -> bilirubin [cytosol]
   Evidence: PMID 12883891, 12856180, 11023036, 1554704, 18021224, 4553030, 793184, 8725559, 8781017, 12739169 Closed in the default model.

1676. MAR05993
   citrate [extracellular] + H+ [extracellular] -> citrate [cytosol] + H+ [cytosol]

1677. MAR05994
   citrate [extracellular] + Na+ [extracellular] -> citrate [cytosol] + Na+ [cytosol]
   Genes: SLC13A2 or SLC13A5 Closed in the default model.

1678. MAR05995
   citrate [extracellular] + 2 Na+ [extracellular] -> citrate [cytosol] + 2 Na+ [cytosol]
   Genes: SLC13A2 Closed in the default model.

1679. MAR05996
   citrate [extracellular] + 3 Na+ [extracellular] -> citrate [cytosol] + 3 Na+ [cytosol]
   Genes: SLC7A6 or SLC13A3
   Evidence: PMID 12739168, 12915942 Closed in the default model.

1680. MAR05997
   citrate [extracellular] + 4 Na+ [extracellular] -> citrate [cytosol] + 4 Na+ [cytosol]
   Genes: SLC13A5
   Evidence: PMID 12915942 Closed in the default model.

1681. MAR06057
   Na+ [extracellular] + Pi [extracellular] -> Na+ [cytosol] + Pi [cytosol]
   Genes: SLC17A1
   Evidence: PMID 12811560 Closed in the default model.

1682. MAR06247
   prostaglandin F2alpha [extracellular] -> prostaglandin F2alpha [cytosol]
   Genes: SLC22A2 or SLC22A3 or SLCO2A1 or SLC22A1
   Evidence: PMID 12883891, 12856180, 11023036, 1554704, 18021224, 4553030, 793184, 8725559, 8781017, 12739169 Closed in the default model.

1683. MAR06252
   20-hydroxy-arachidonate [cytosol] -> 20-hydroxy-arachidonate [extracellular]
   Evidence: PMID 12883891, 12856180, 11023036, 1554704, 18021224, 4553030, 793184, 8725559, 8781017, 12739169 Closed in the default model.

1684. MAR06266
   prostaglandin D2 [extracellular] -> prostaglandin D2 [cytosol]
   Genes: SLCO2A1
   Evidence: PMID 12883891, 12856180, 11023036, 1554704, 18021224, 4553030, 793184, 8725559, 8781017, 12739169 Closed in the default model.

1685. MAR06406
   ATP [cytosol] + H2O [cytosol] + lipoic acid [extracellular] + 2 Na+ [extracellular] -> ADP [cytosol] + H+ [cytosol] + lipoic acid [cytosol] + 2 Na+ [cytosol] + Pi [cytosol]
   Genes: SLC5A6
   Evidence: PMID 16415531

1686. MAR06424
   alpha-tocotrienol [cytosol] <-> alpha-tocotrienol [extracellular]

1687. MAR06439
   gamma-tocotrienol [extracellular] -> gamma-tocotrienol [cytosol] Closed in the default model.

1688. MAR06440
   gamma-tocotrienol [cytosol] -> gamma-tocotrienol [endoplasmic reticulum] Closed in the default model.

1689. MAR06462
   gamma-tocopherol [cytosol] <-> gamma-tocopherol [extracellular]

1690. MAR06474
   alpha-tocopherol [cytosol] <-> alpha-tocopherol [extracellular]
   Genes: NPC1L1 and SCARB1

1691. MAR06512
   FAD [cytosol] <-> FAD [extracellular]
   Genes: MTREX or PHPT1 or MTMR1 or PLPP1 or TRNT1 or MTMR2 or SGPP1 or MTMR6 or PLPP2 or PLPP3 or SGPP2
   Evidence: PMID 14977409, 17466261

1692. MAR06516
   hydrogen-cyanide [cytosol] <-> hydrogen-cyanide [extracellular]

1693. MAR06628
   retinol [extracellular] -> retinol [cytosol]
   Genes: (RBP1 and STRA6 and RBP4) or (RBP2 and STRA6 and RBP4)

1694. MAR06629
   retinol [cytosol] <-> retinol [endoplasmic reticulum]

1695. MAR07109
   benzo[a]pyrene [extracellular] -> benzo[a]pyrene [cytosol] Closed in the default model.

1696. MAR07111
   naphthalene [extracellular] -> naphthalene [cytosol] Closed in the default model.

1697. MAR07113
   aflatoxin B1 [extracellular] -> aflatoxin B1 [cytosol] Closed in the default model.

1698. MAR07115
   trichloroethene [extracellular] -> trichloroethene [cytosol] Closed in the default model.

1699. MAR07117
   bromobenzene [extracellular] -> bromobenzene [cytosol] Closed in the default model.

1700. MAR07119
   7,12-dimethylbenz[a]anthracene [extracellular] -> 7,12-dimethylbenz[a]anthracene [cytosol] Closed in the default model.

1701. MAR07121
   4-(n-nitrosomethylamino)-1-(3-pyridyl)-1-butanone [extracellular] -> 4-(n-nitrosomethylamino)-1-(3-pyridyl)-1-butanone [cytosol]

1702. MAR07123
   1-nitronaphthalene [extracellular] -> 1-nitronaphthalene [cytosol] Closed in the default model.

1703. MAR07125
   1,1-dichloroethylene [extracellular] -> 1,1-dichloroethylene [cytosol] Closed in the default model.

1704. MAR07127
   1,2-dibromoethane [extracellular] -> 1,2-dibromoethane [cytosol] Closed in the default model.

1705. MAR07223
   heparan sulfate proteoglycan [Golgi apparatus] -> heparan sulfate proteoglycan [extracellular]

1706. MAR07224
   heparan sulfate proteoglycan [extracellular] -> heparan sulfate proteoglycan [lysosome]

1707. MAR07253
   xylitol [cytosol] <-> xylitol [extracellular]

1708. MAR07372
   keratan sulfate I [Golgi apparatus] -> keratan sulfate I [extracellular] Closed in the default model.

1709. MAR07374
   keratan sulfate I [extracellular] -> keratan sulfate I [lysosome]

1710. MAR07453
   keratan sulfate II (core 2-linked) [Golgi apparatus] -> keratan sulfate II (core 2-linked) [extracellular]

1711. MAR07454
   keratan sulfate II (core 2-linked) [extracellular] -> keratan sulfate II (core 2-linked) [lysosome]

1712. MAR07482
   keratan sulfate II (core 4-linked) [Golgi apparatus] -> keratan sulfate II (core 4-linked) [extracellular]